16bestgem Ectocarpus sp6 SP: 3,8-divinyl-chlorophyllide a biosynthesis II (anaerobic)
Organism: Ectocarpus
5 reactions and 15 genes.

1. RXN-17485
   2 H2O + 3,8-divinyl protochlorophyllide a + 2 a reduced ferredoxin [iron-sulfur] cluster + 2 ATP -> chlorophyllide a2 + 2 an oxidized ferredoxin [iron-sulfur] cluster + 2 ADP + 2 phosphate  (cytosol)
   Genes: (Ecto_sp6_S_contig177_5080_1) or (Ecto_sp6_S_contig202_6368_1)

2. Mg-protoporphyrin IX magnesium-lyase (RXN1F-20)
   ATP + protoporphyrin IX + Mg2+ + H2O -> 3 H+ + Mg-protoporphyrin + phosphate + ADP  (cytosol)
   Genes: (Ecto_sp6_S_contig45_12475_1) or (Ecto_sp6_S_contig29_8557_1) or (Ecto_sp6_S_contig170_4996_1) or (Ecto_sp6_S_contig202_6370_1) or (Ecto_sp6_S_contig45_12477_1) or (Ecto_sp6_S_contig45_12475_1 and Ecto_sp6_S_contig45_12477_1) or (Ecto_sp6_S_contig45_12475_1 and Ecto_sp6_S_contig45_12476_1 and Ecto_sp6_S_contig45_12477_1) or (Ecto_sp6_S_contig19_5586_1)

3. S-adenosyl-L-methionine:magnesium-protoporphyrin-IX (RXN-MG-PROTOPORPHYRIN-METHYLESTER-SYN)
   S-adenosyl-L-methionine + Mg-protoporphyrin -> S-adenosyl-L-homocysteine + magnesium-protoporphyrin IX 13-monomethyl ester  (cytosol)
   Genes: Ecto_sp6_S_contig39_11048_1

4. Uroporphyrinogen-III carboxy-lyase (UROGENDECARBOX-RXN)
   uroporphyrinogen-III + 4 H+ -> coproporphyrinogen III + 4 CO2  (cytosol)
   Genes: (Ecto_sp6_S_contig61_14930_1) or (Ecto_sp6_S_contig43_12217_1) or (Ecto_sp6_S_contig43_12220_1) or (Ecto_sp6_S_contig42_12086_1)

5. coproporphyrinogen-III:S-adenosyl-L-methionine (HEMN-RXN)
   2 S-adenosyl-L-methionine + coproporphyrinogen III -> protoporphyrinogen IX + 2 CO2 + 2 L-methionine + 2 5'-deoxyadenosine  (cytosol)
   Genes: Ecto_sp6_S_contig120_2230_1

Genes: Ecto_sp6_S_contig120_2230_1, Ecto_sp6_S_contig177_5080_1, Ecto_sp6_S_contig202_6368_1, Ecto_sp6_S_contig39_11048_1, Ecto_sp6_S_contig45_12475_1, Ecto_sp6_S_contig29_8557_1, Ecto_sp6_S_contig170_4996_1, Ecto_sp6_S_contig202_6370_1, Ecto_sp6_S_contig45_12477_1, Ecto_sp6_S_contig45_12476_1, Ecto_sp6_S_contig19_5586_1, Ecto_sp6_S_contig61_14930_1, Ecto_sp6_S_contig43_12217_1, Ecto_sp6_S_contig43_12220_1, Ecto_sp6_S_contig42_12086_1